Beta oxidation of even-chain fatty acids (peroxisomal) in Homo sapiens
Subsystem of blankName (saracardoso/Metabolic_Models), a genome-scale metabolic model of Homo sapiens. It holds 50 reactions and 9 genes.

- 12,15,18,21-tetracosatetraenoyl-CoA + 11 CoA + 11 H2O + 11 NAD+ + 7 O2 -> 12 acetyl-CoA + 11 H+ + 7 H2O2 + 11 NADH in the peroxisome. MAR03053, no gene assigned. Closed in the default model.
- (9Z,12Z,15Z,18Z,21Z)-tetracosapentaenoyl-CoA + 11 CoA + 11 H2O + 11 NAD+ + 6 O2 -> 12 acetyl-CoA + 11 H+ + 6 H2O2 + 11 NADH in the peroxisome. MAR03054, no gene assigned. Closed in the default model.
- (9Z,12Z,15Z,18Z)-tetracosatetraenoyl-CoA + 11 CoA + 11 H2O + 11 NAD+ + 11 O2 -> 12 acetyl-CoA + 3 H+ + 11 H2O2 + 11 NADH in the peroxisome. MAR03055, no gene assigned. Closed in the default model.
- hexacosanoyl-CoA + O2 -> (2E)-hexacosenoyl-CoA + H2O2 in the peroxisome. MAR03057 (EC 1.3.3.6), encoded by ACOX3 or ACOX1. PMID 7876265, 17458872. MetaNetX MNXR124346.
- (2E)-hexacosenoyl-CoA + H2O -> 3-hydroxyhexacosanoyl-CoA in the peroxisome. MAR03058 (EC 4.2.1.17), encoded by HADHA and EHHADH and ECI1 and ECI2. PMID 16385454, 8902629, 9089413. MetaNetX MNXR124345.
- 3-hydroxyhexacosanoyl-CoA + NAD+ -> 3-oxohexacosanoyl-CoA + H+ + NADH in the peroxisome. MAR03059 (EC 1.1.1.35, 1.1.1.211), encoded by ACAA1 and EHHADH and HSD17B4. PMID 16385454, 8902629, 9089413. MetaNetX MNXR124344.
- 3-oxohexacosanoyl-CoA + CoA -> acetyl-CoA + tetracosanoyl-CoA in the peroxisome. MAR03060 (EC 2.3.1.16), encoded by ACAA1 and MYO5B. PMID 1679347. MetaNetX MNXR124343.
- O2 + tetracosanoyl-CoA -> (2E)-tetracosenoyl-CoA + H2O2 in the peroxisome. MAR03062 (EC 1.3.3.6), encoded by ACOX3 or ACOX1. Rhea 40320, 40319.
- (2E)-tetracosenoyl-CoA + H2O -> 3-hydroxytetracosanoyl-CoA in the peroxisome. MAR03063 (EC 4.2.1.17), encoded by HADHA and EHHADH and ECI1 and ECI2.
- 3-hydroxytetracosanoyl-CoA + NAD+ -> 3-oxotetracosanoyl-CoA + H+ + NADH in the peroxisome. MAR03064 (EC 1.1.1.35, 1.1.1.211), encoded by ACAA1 and EHHADH and HSD17B4.
- 3-oxotetracosanoyl-CoA + CoA -> acetyl-CoA + docosanoyl-CoA in the peroxisome. MAR03065 (EC 2.3.1.16), encoded by ACAA1 and MYO5B.
- docosanoyl-CoA + O2 -> (2E)-docosenoyl-CoA + H2O2 in the peroxisome. MAR03066 (EC 1.3.3.6), encoded by ACOX3 or ACOX1.
- (2E)-docosenoyl-CoA + H2O -> 3-hydroxydocosanoyl-CoA in the peroxisome. MAR03067 (EC 4.2.1.17), encoded by HADHA and EHHADH and ECI1 and ECI2.
- 3-hydroxydocosanoyl-CoA + NAD+ -> 3-oxodocosanoyl-CoA + H+ + NADH in the peroxisome. MAR03068 (EC 1.1.1.35, 1.1.1.211), encoded by ACAA1 and EHHADH and HSD17B4.
- 3-oxodocosanoyl-CoA + CoA -> acetyl-CoA + eicosanoyl-CoA in the peroxisome. MAR03069 (EC 2.3.1.16), encoded by ACAA1 and MYO5B.
- eicosanoyl-CoA + O2 -> (2E)-eicosenoyl-CoA + H2O2 in the peroxisome. MAR03070 (EC 1.3.3.6), encoded by ACOX3 or ACOX1.
- (2E)-eicosenoyl-CoA + H2O -> 3-hydroxyeicosanoyl-CoA in the peroxisome. MAR03071 (EC 4.2.1.17), encoded by HADHA and EHHADH and ECI1 and ECI2.
- 3-hydroxyeicosanoyl-CoA + NAD+ -> 3-oxoeicosanoyl-CoA + H+ + NADH in the peroxisome. MAR03072 (EC 1.1.1.35, 1.1.1.211), encoded by ACAA1 and EHHADH and HSD17B4.
- 3-oxoeicosanoyl-CoA + CoA -> acetyl-CoA + stearoyl-CoA in the peroxisome. MAR03073 (EC 2.3.1.16), encoded by ACAA1 and MYO5B.
- O2 + stearoyl-CoA -> (2E)-octadecenoyl-CoA + H2O2 in the peroxisome. MAR03074 (EC 1.3.3.6), encoded by ACOX3 or ACOX1.
- (2E)-octadecenoyl-CoA + H2O -> 3-hydroxyoctadecanoyl-CoA in the peroxisome. MAR03075 (EC 4.2.1.17), encoded by HADHA and EHHADH and ECI1 and ECI2. Rhea 35349, 35347; KEGG R07760.
- 3-hydroxyoctadecanoyl-CoA + NAD+ -> 3-oxooctadecanoyl-CoA + H+ + NADH in the peroxisome. MAR03076 (EC 1.1.1.35, 1.1.1.211), encoded by ACAA1 and EHHADH and HSD17B4. Rhea 35276, 35275.
- 3-oxooctadecanoyl-CoA + CoA -> acetyl-CoA + palmitoyl-CoA in the peroxisome. MAR03077 (EC 2.3.1.16), encoded by ACAA1 and MYO5B.
- O2 + palmitoyl-CoA -> (2E)-hexadecenoyl-CoA + H2O2 in the peroxisome. MAR03078 (EC 1.3.3.6), encoded by ACOX3 or ACOX1. PMID 17603022, 6240978, 7876265. MetaNetX MNXR95367.
- (2E)-hexadecenoyl-CoA + H2O -> (S)-3-hydroxyhexadecanoyl-CoA in the peroxisome. MAR03079 (EC 4.2.1.17), encoded by HADHA and EHHADH and ECI1 and ECI2. PMID 8012501, 8188243. KEGG R04738; MetaNetX MNXR97892.
- (S)-3-hydroxyhexadecanoyl-CoA + NAD+ -> 3-oxopalmitoyl-CoA + H+ + NADH in the peroxisome. MAR03080 (EC 1.1.1.35, 1.1.1.211), encoded by ACAA1 and EHHADH and HSD17B4. PMID 10231530, 10329704, 1550553, 1651711, 7150615, 8188243, 8687463, 9553139. KEGG R04737; MetaNetX MNXR100548.
- 3-oxopalmitoyl-CoA + CoA -> acetyl-CoA + myristoyl-CoA in the peroxisome. MAR03081 (EC 2.3.1.16), encoded by ACAA1 and MYO5B. PMID 10706581, 1121274, 1679347, 3194209, 6378901, 8241273. KEGG R03991; MetaNetX MNXR95203.
- myristoyl-CoA + O2 -> (2E)-tetradecenoyl-CoA + H2O2 in the peroxisome. MAR03082 (EC 1.3.3.6), encoded by ACOX3 or ACOX1. PMID 17603022, 6240978, 7876265.
- (2E)-tetradecenoyl-CoA + H2O -> (S)-3-hydroxytetradecanoyl-CoA in the peroxisome. MAR03083 (EC 4.2.1.17), encoded by HADHA and EHHADH and ECI1 and ECI2. PMID 8012501, 8188243. KEGG R04740; MetaNetX MNXR97891.
- (S)-3-hydroxytetradecanoyl-CoA + NAD+ -> 3-oxotetradecanoyl-CoA + H+ + NADH in the peroxisome. MAR03084 (EC 1.1.1.35, 1.1.1.211), encoded by ACAA1 and EHHADH and HSD17B4. PMID 10231530, 10329704, 1550553, 1651711, 7150615, 8188243, 8687463, 9553139. KEGG R04739; MetaNetX MNXR100547.
- 3-oxotetradecanoyl-CoA + CoA -> acetyl-CoA + lauroyl-CoA in the peroxisome. MAR03085 (EC 2.3.1.16), encoded by ACAA1 and MYO5B. PMID 1121274, 1679347, 3194209, 6378901, 8241273. KEGG R03858; MetaNetX MNXR95201.
- lauroyl-CoA + O2 -> (2E)-dodecenoyl-CoA + H2O2 in the peroxisome. MAR03086 (EC 1.3.3.6), encoded by ACOX3 or ACOX1. PMID 17603022, 6240978, 7876265. MetaNetX MNXR95365. Closed in the default model.
- (2E)-dodecenoyl-CoA + H2O -> (S)-3-hydroxydodecanoyl-CoA in the peroxisome. MAR03087 (EC 4.2.1.17), encoded by HADHA and EHHADH and ECI1 and ECI2. PMID 8012501, 8188243. KEGG R04170; MetaNetX MNXR97890.
- (S)-3-hydroxydodecanoyl-CoA + NAD+ -> 3-oxododecanoyl-CoA + H+ + NADH in the peroxisome. MAR03088 (EC 1.1.1.35, 1.1.1.211), encoded by ACAA1 and EHHADH and HSD17B4. PMID 10231530, 10329704, 1550553, 1651711, 7150615, 8188243, 8687463, 9553139. KEGG R04741; MetaNetX MNXR100546.
- 3-oxododecanoyl-CoA + CoA -> acetyl-CoA + decanoyl-CoA in the peroxisome. MAR03089 (EC 2.3.1.16), encoded by ACAA1 and MYO5B. PMID 1121274, 1679347, 3194209, 6378901, 8241273. Rhea 31185, 31183; KEGG R04742; MetaNetX MNXR95199, MNXR95200.
- decanoyl-CoA + O2 -> (2E)-decenoyl-CoA + H2O2 in the peroxisome. MAR03090 (EC 1.3.3.6), encoded by ACOX3 or ACOX1. PMID 17603022, 6240978, 7876265. Rhea 40180, 40179; MetaNetX MNXR95364. Closed in the default model.
- (2E)-decenoyl-CoA + H2O -> (S)-hydroxydecanoyl-CoA in the peroxisome. MAR03091 (EC 4.2.1.17), encoded by HADHA and EHHADH and ECI1 and ECI2. PMID 8012501, 8188243. KEGG R04744; MetaNetX MNXR97889.
- (S)-hydroxydecanoyl-CoA + NAD+ -> 3-oxodecanoyl-CoA + H+ + NADH in the peroxisome. MAR03092 (EC 1.1.1.35, 1.1.1.211), encoded by ACAA1 and EHHADH and HSD17B4. PMID 10231530, 10329704, 1550553, 1651711, 7150615, 8188243, 8687463, 9553139. KEGG R04743; MetaNetX MNXR100545.
- 3-oxodecanoyl-CoA + CoA -> acetyl-CoA + octanoyl-CoA in the peroxisome. MAR03093 (EC 2.3.1.16), encoded by ACAA1 and MYO5B. PMID 1121274, 1679347, 3194209, 6378901, 8241273. Rhea 31089, 31087; KEGG R03778; MetaNetX MNXR95198.
- O2 + octanoyl-CoA -> (2E)-octenoyl-CoA + H2O2 in the peroxisome. MAR03094 (EC 1.3.3.6), encoded by ACOX3 or ACOX1. PMID 13295225, 3597357. Rhea 40176, 40175.
- (2E)-octenoyl-CoA + H2O -> (S)-hydroxyoctanoyl-CoA in the peroxisome. MAR03095 (EC 4.2.1.17), encoded by HADHA and EHHADH and ECI1 and ECI2. PMID 8012501, 8188243, 13295248. KEGG R04746.
- (S)-hydroxyoctanoyl-CoA + NAD+ -> 3-oxooctanoyl-CoA + H+ + NADH in the peroxisome. MAR03096 (EC 1.1.1.35, 1.1.1.211), encoded by ACAA1 and EHHADH and HSD17B4. PMID 10231530, 10329704, 1550553, 1651711, 7150615, 8188243, 8687463, 9553139, 8687463. KEGG R04745.
- 3-oxooctanoyl-CoA + CoA -> acetyl-CoA + hexanoyl-CoA in the peroxisome. MAR03097 (EC 2.3.1.16), encoded by ACAA1 and MYO5B. PMID 1121274, 1679347, 3194209, 6378901, 8241273, 1550553. Rhea 31205, 31203; KEGG R04747.
- hexanoyl-CoA + O2 -> (2E)-hexenoyl-CoA + H2O2 in the peroxisome. MAR03098 (EC 1.3.3.6), encoded by ACOX3 or ACOX1. PMID 13295225, 3597357. Rhea 40312, 40311.
- (2E)-hexenoyl-CoA + H2O -> (S)-hydroxyhexanoyl-CoA in the peroxisome. MAR03099 (EC 4.2.1.17), encoded by HADHA and EHHADH and ECI1 and ECI2. PMID 8012501, 8188243. KEGG R04749.
- (S)-hydroxyhexanoyl-CoA + NAD+ -> 3-oxohexanoyl-CoA + H+ + NADH in the peroxisome. MAR03100 (EC 1.1.1.35, 1.1.1.211), encoded by ACAA1 and EHHADH and HSD17B4. PMID 10231530, 10329704, 1550553, 1651711, 7150615, 8188243, 8687463, 9553139, 8687463. KEGG R04748.
- 3-oxohexanoyl-CoA + CoA -> acetyl-CoA + butyryl-CoA in the peroxisome. MAR03101 (EC 2.3.1.16), encoded by ACAA1 and MYO5B. PMID 10806397, 1121274, 1679347, 1735445, 1979337, 2048733, 3194209, 6378901, 8241273, 1550553. KEGG R01177.
- butyryl-CoA + O2 -> crotonyl-CoA + H2O2 in the peroxisome. MAR03102 (EC 1.3.3.6), encoded by ACOX3 or ACOX1. PMID 13295225, 3597357.
- crotonyl-CoA + H2O -> (S)-3-hydroxybutyryl-CoA in the peroxisome. MAR03103 (EC 4.2.1.17), encoded by HADHA and EHHADH and ECI1 and ECI2. PMID 1735445, 8012501, 8188243, 13295248. KEGG R03026.
- (S)-3-hydroxybutyryl-CoA + NAD+ -> acetoacetyl-CoA + H+ + NADH in the peroxisome. MAR03104 (EC 1.1.1.35, 1.1.1.211), encoded by ACAA1 and EHHADH and HSD17B4. PMID 10231530, 10329704, 1651711, 1735445, 6773478, 7150615, 8188243, 8687463, 9553139, 8687463, 10231530. KEGG R01975.

Genes: ACOX3, ACOX1, HADHA, EHHADH, ECI1, ECI2, ACAA1, HSD17B4, MYO5B